Alanine, aspartate and glutamate metabolism in an organism or community that the file does not name
Subsystem of SRR9220252.asm1 (Gibbons-Lab/2021_microbiome_course_data), a genome-scale metabolic model of an organism or community that the file does not name. It holds 3 reactions and 2 genes.
The model file names no subsystems; reactions are grouped by the subsystem or pathway that their identifiers have in BiGG, VMH, KEGG or MetaCyc, so a group may be only a fragment of its pathway.

reaction | equation | compartment | EC | gene rule | PMID
3A2OA: 3-Aminopropanoate 2-oxoglutarate aminotransferase | 2-Oxoglutarate + Beta-Alanine ⇌ L-Glutamate + Malonate semialdehyde | cytosol | - | k141_11_27 | -
MSADC | H+ + Malonate semialdehyde ⇌ Acetaldehyde + CO2 | cytosol | - | - | -
ASP4DC: Aspartate 4-decarboxylase | L-Aspartate + H+ → L-Alanine + CO2 | cytosol | 4.1.1.12 | k141_17_4 | -